A KEGG organism pathway
Organism: Pandoraea sp. NE5 (Prokaryotes > Bacteria > Betaproteobacteria > Pandoraea) (part 8 of 8)
Genes are placed on KEGG's reference pathway by orthology. The organism may not use every step.

Further reactions:
- Cardiolipin <=> Phosphatidylglycerol. Phosphatidylglycerol + Phosphatidylethanolamine <=> Cardiolipin + Ethanolamine (R11062, EC 2.7.8.-). Catalysed by cardiolipin synthase C: family.
- D-Glucose 6-phosphate <=> D-Glucose. ATP + D-Glucose <=> ADP + D-Glucose 6-phosphate (R00299, EC 2.7.1.2). Catalysed by glucokinase: glk.
- D-Glucose 6-phosphate <=> D-Fructose 6-phosphate (R00771, EC 5.3.1.9). Catalysed by glucose-6-phosphate isomerase: pgi.
- D-Ornithine <=> 5-Amino-2-oxopentanoic acid. D-Ornithine + H2O + Oxygen <=> 5-Amino-2-oxopentanoic acid + Ammonia + Hydrogen peroxide (R02457, EC 1.4.3.3). Catalysed by D-amino-acid oxidase: aao.
- D-Ornithine <=> 5-Amino-2-oxopentanoic acid. D-Ornithine + 2-Oxo acid <=> 5-Amino-2-oxopentanoic acid + D-Amino acid (R02459, EC 2.6.1.21). Catalysed by D-alanine transaminase: PanNE5_09350.
- Glutathione <=> Cys-Gly. Glutathione + H2O <=> Cys-Gly + L-Glutamate (R00494, EC 3.4.19.13). Catalysed by gamma-glutamyltranspeptidase / glutathione hydrolase: PanNE5_04760, ggt (PanNE5_04890).
- Cys-Gly <=> Glycine + L-Cysteine. Cys-Gly + H2O <=> L-Cysteine + Glycine (R00899, EC 3.4.11.1, 3.4.11.2). Catalysed by leucyl aminopeptidase: pepA (PanNE5_02760); aminopeptidase N: pepN (PanNE5_28320).
- Glutathione <=> (5-L-Glutamyl)-L-amino acid. Glutathione + L-Amino acid <=> Cys-Gly + (5-L-Glutamyl)-L-amino acid (R01262, EC 2.3.2.2). Catalysed by gamma-glutamyltranspeptidase / glutathione hydrolase: PanNE5_04760, ggt.
- Glutathione <=> R-S-Glutathione. RX + Glutathione <=> Halide + R-S-Glutathione (R03522, EC 2.5.1.18). Catalysed by glutathione S-transferase: PanNE5_07790, PanNE5_10410, PanNE5_10770, PanNE5_12570, yliJ (PanNE5_13370), gstA_1 (PanNE5_33120), gstA_2 (PanNE5_35640), PanNE5_42020.
- R-S-Glutathione <=> R-S-Cysteinylglycine. R-S-Glutathione + H2O <=> R-S-Cysteinylglycine + L-Glutamate (R03916, EC 2.3.2.2). Catalysed by gamma-glutamyltranspeptidase / glutathione hydrolase: PanNE5_04760, ggt.
- R-S-Cysteinylglycine <=> S-Substituted L-cysteine. R-S-Cysteinylglycine + H2O <=> S-Substituted L-cysteine + Glycine (R04951, EC 3.4.11.1, 3.4.11.2). Catalysed by leucyl aminopeptidase: pepA; aminopeptidase N: pepN.
- Glutathione disulfide <=> Glutathione. 2 Glutathione + NADP+ <=> Glutathione disulfide + NADPH + H+ (R00115, EC 1.8.1.7). Catalysed by glutathione reductase (NADPH): gor (PanNE5_38330).
- Glutathione <=> 5-Oxoproline + Cys-Gly. Glutathione <=> Cys-Gly + 5-Oxoproline (R11861, EC 4.3.2.7). Catalysed by glutathione-specific gamma-glutamylcyclotransferase: PanNE5_20790.
- Glutathione disulfide <=> Glutathione. Hydrogen peroxide + 2 Glutathione <=> Glutathione disulfide + 2 H2O (R00274, EC 1.11.1.9). Catalysed by glutathione peroxidase: btuE (PanNE5_03700), gpo (PanNE5_23270).
- Nitroalkane <=> Nitrite. Ethylnitronate + Oxygen + Reduced FMN <=> Acetaldehyde + Nitrite + FMN + H2O (R00025, EC 1.13.12.16). Catalysed by nitronate monooxygenase: PanNE5_00650, PanNE5_10040, PanNE5_38140.
- Peptide <=> L-Proline. Peptide + H2O <=> L-Proline + Peptide (R00135, EC 3.4.11.5). Catalysed by proline iminopeptidase: pip (PanNE5_39390).
- (R)-Malate <=> Pyruvate. (R)-Malate + NAD+ <=> Pyruvate + CO2 + NADH + H+ (R00215, EC 1.1.1.83). Catalysed by tartrate dehydrogenase/decarboxylase / D-malate dehydrogenase: ttuC (PanNE5_07130).
- 4-Carboxy-4-hydroxy-2-oxoadipate <=> Oxaloacetate. 4-Carboxy-4-hydroxy-2-oxoadipate <=> Oxaloacetate + Pyruvate (R00350, EC 4.1.3.17). Catalysed by 4-hydroxy-4-methyl-2-oxoglutarate aldolase: PanNE5_11400.
- 4-Hydroxy-2-oxoglutarate <=> Glyoxylate. 4-Hydroxy-2-oxoglutarate <=> Pyruvate + Glyoxylate (R00470, EC 4.1.3.42). Catalysed by 2-dehydro-3-deoxyphosphogluconate aldolase / (4S)-4-hydroxy-2-oxoglutarate aldolase: eda.
- L-Asparagine <=> L-Aspartate. L-Asparagine + H2O <=> L-Aspartate + Ammonia (R00485, EC 3.5.1.1). Catalysed by L-asparaginase: ansA_1 (PanNE5_06530), ansA_2 (PanNE5_30650), PanNE5_39800; L-asparaginase / beta-aspartyl-peptidase: PanNE5_45190.
- Formamide <=> Ammonia. Formamide + H2O <=> Formate + Ammonia (R00524, EC 3.5.1.49). Catalysed by formamidase: PanNE5_12440.
- ITP <=> IMP. ITP + H2O <=> IMP + Diphosphate (R00720, EC 3.6.1.66). Catalysed by XTP/dITP diphosphohydrolase: PanNE5_32100.
- ITP <=> IDP. ATP + IDP <=> ADP + ITP (R00722, EC 2.7.4.6). Catalysed by nucleoside-diphosphate kinase: ndk.
- Ethanol <=> Acetaldehyde. Ethanol + NAD+ <=> Acetaldehyde + NADH + H+ (R00754, EC 1.1.1.1). Catalysed by S-(hydroxymethyl)glutathione dehydrogenase / alcohol dehydrogenase: PanNE5_21790; alcohol dehydrogenase, propanol-preferring: PanNE5_36460.
- ADP-ribose <=> D-Ribose 5-phosphate. ADP-ribose + H2O <=> AMP + D-Ribose 5-phosphate (R01054, EC 3.6.1.13, 3.6.1.-). Catalysed by ADP-ribose diphosphatase: PanNE5_42120.
- Butanal <=> Butanoyl-CoA. Butanal + CoA + NAD+ <=> Butanoyl-CoA + NADH + H+ (R01172, EC 1.2.1.10). Catalysed by acetaldehyde dehydrogenase: mhpF.
- O-Acetyl-L-homoserine <=> L-Homocysteine. O-Acetyl-L-homoserine + Hydrogen sulfide <=> L-Homocysteine + Acetate (R01287, EC 2.5.1.49). Catalysed by O-acetylhomoserine (thiol)-lyase: cysD.
- 5-Methylcytosine <=> Thymine. 5-Methylcytosine + H2O <=> Thymine + Ammonia (R01411, EC 3.5.4.1). Catalysed by cytosine/creatinine deaminase: PanNE5_35820.
- Cob(I)alamin <=> Cobamide coenzyme. ATP + Cob(I)alamin <=> Triphosphate + Cobamide coenzyme (R01492, EC 2.5.1.17). Catalysed by cob(I)alamin adenosyltransferase: PanNE5_23340; cob(I)alamin adenosyltransferase: cobO.
- Deoxycytidine <=> dCMP. dCMP + H2O <=> Deoxycytidine + Orthophosphate (R01664, EC 3.1.3.5). Catalysed by 5'-nucleotidase: PanNE5_06230; 5'/3'-nucleotidase: surE.
- Pyridoxal <=> Pyridoxamine. Pyridoxamine + H2O + Oxygen <=> Pyridoxal + Ammonia + Hydrogen peroxide (R01710, EC 1.4.3.5). Catalysed by pyridoxamine 5'-phosphate oxidase: pdxH.
- Pyridoxal <=> Pyridoxine. Pyridoxine + Oxygen <=> Pyridoxal + Hydrogen peroxide (R01711, EC 1.4.3.5). Catalysed by pyridoxamine 5'-phosphate oxidase: pdxH.
- (R)-S-Lactoylglutathione <=> (R)-Lactate. (R)-S-Lactoylglutathione + H2O <=> Glutathione + (R)-Lactate (R01736, EC 3.1.2.6). Catalysed by hydroxyacylglutathione hydrolase: PanNE5_16190, gloB (PanNE5_28840).
- 2-Keto-D-gluconic acid <=> D-Gluconic acid. D-Gluconic acid + NADP+ <=> 2-Keto-D-gluconic acid + NADPH + H+ (R01739, EC 1.1.1.215). Catalysed by glyoxylate/hydroxypyruvate/2-ketogluconate reductase: PanNE5_22250.
- 2-Keto-D-gluconic acid <=> D-Gluconic acid. D-Gluconic acid + FAD <=> 2-Keto-D-gluconic acid + FADH2 (R01741, EC 1.1.99.3). Catalysed by gluconate 2-dehydrogenase alpha chain: PanNE5_43800; gluconate 2-dehydrogenase gamma chain: PanNE5_43810; gluconate 2-dehydrogenase (acceptor) , cytochrome c subunit: PanNE5_43790.
- O-Acetyl-L-homoserine <=> L-Homoserine. Acetyl-CoA + L-Homoserine <=> CoA + O-Acetyl-L-homoserine (R01776, EC 2.3.1.31). Catalysed by homoserine O-acetyltransferase/O-succinyltransferase: metX.
- Quinate <=> 3-Dehydroquinate. Quinate + NAD+ <=> 3-Dehydroquinate + NADH + H+ (R01872, EC 1.1.1.24). Catalysed by quinate/shikimate dehydrogenase (NAD+): aroE_1.
- O-Acetyl-L-homoserine <=> L-Homocysteine. O-Acetyl-L-homoserine + Thiosulfate + Thioredoxin + H+ <=> L-Homocysteine + Sulfite + Thioredoxin disulfide + Acetate (R02026). Catalysed by O-acetylhomoserine (thiol)-lyase: cysD.
- Imidazole-4-acetaldehyde <=> Imidazole-4-acetate. Imidazole-4-acetaldehyde + NAD+ + H2O <=> Imidazole-4-acetate + NADH + H+ (R04065, EC 1.2.1.3). Catalysed by aldehyde dehydrogenase (NAD+): PanNE5_00890, PanNE5_01810, PanNE5_27970, PanNE5_37000, aldA.
- Nicotinamide-beta-riboside <=> Nicotinamide D-ribonucleotide. Nicotinamide D-ribonucleotide + H2O <=> Nicotinamide-beta-riboside + Orthophosphate (R02323, EC 3.1.3.5). Catalysed by 5'-nucleotidase: PanNE5_06230; 5'/3'-nucleotidase: surE.
- Nicotinamide D-ribonucleotide <=> NAD+. ATP + Nicotinamide D-ribonucleotide <=> Diphosphate + NAD+ (R00137, EC 2.7.7.18). Catalysed by nicotinate-nucleotide adenylyltransferase: nadD.
- 2,4-Diketo-3-deoxy-L-fuconate <=> (S)-Lactate. 2,4-Diketo-3-deoxy-L-fuconate + H2O <=> (S)-Lactate + Pyruvate (R10691, EC 3.7.1.26). Catalysed by 2,4-didehydro-3-deoxy-L-rhamnonate hydrolase: PanNE5_35940, PanNE5_40220.
- Deoxyuridine <=> dUMP. dUMP + H2O <=> Deoxyuridine + Orthophosphate (R02102, EC 3.1.3.5). Catalysed by 5'-nucleotidase: PanNE5_06230; 5'/3'-nucleotidase: surE.
- Deoxyuridine <=> Uracil. Deoxyuridine + Orthophosphate <=> Uracil + 2-Deoxy-D-ribose 1-phosphate (R02484, EC 2.4.2.4). Catalysed by thymidine phosphorylase: PanNE5_36510.
- (R)-S-Lactoylglutathione <=> Methylglyoxal. (R)-S-Lactoylglutathione <=> Glutathione + Methylglyoxal (R02530, EC 4.4.1.5). Catalysed by lactoylglutathione lyase: gloA (PanNE5_20710).
- beta-D-Fructose 6-phosphate <=> alpha-D-Glucose 6-phosphate. alpha-D-Glucose 6-phosphate <=> beta-D-Fructose 6-phosphate (R02740, EC 5.3.1.9). Catalysed by glucose-6-phosphate isomerase: pgi.
- 3-Oxoacyl-[acyl-carrier protein] <=> (3R)-3-Hydroxyacyl-[acyl-carrier protein]. (3R)-3-Hydroxyacyl-[acyl-carrier protein] + NADP+ <=> 3-Oxoacyl-[acyl-carrier protein] + NADPH + H+ (R02767, EC 1.1.1.100). Catalysed by 3-oxoacyl-[acyl-carrier protein] reductase: fabG_1, fabG_2, fabG_3, PanNE5_25190, PanNE5_34350, fabG_4.
- (3R)-3-Hydroxyacyl-[acyl-carrier protein] <=> trans-2,3-Dehydroacyl-[acyl-carrier protein]. (3R)-3-Hydroxyacyl-[acyl-carrier protein] <=> trans-2,3-Dehydroacyl-[acyl-carrier protein] + H2O (R10208, EC 4.2.1.59). Catalysed by 3-hydroxyacyl-[acyl-carrier-protein] dehydratase: fabZ.
- UDP-N-acetylmuramoyl-L-alanine <=> UDP-N-acetylmuramoyl-L-alanyl-D-glutamate. ATP + UDP-N-acetylmuramoyl-L-alanine + D-Glutamate <=> ADP + Orthophosphate + UDP-N-acetylmuramoyl-L-alanyl-D-glutamate (R02783, EC 6.3.2.9). Catalysed by UDP-N-acetylmuramoylalanine--D-glutamate ligase: murD (PanNE5_19760).
- UDP-N-acetylmuramoyl-L-alanyl-gamma-D-glutamyl-L-lysine <=> UDPMurNAc(oyl-L-Ala-D-gamma-Glu-L-Lys-D-Ala-D-Ala). ATP + UDP-N-acetylmuramoyl-L-alanyl-gamma-D-glutamyl-L-lysine + D-Alanyl-D-alanine <=> ADP + Orthophosphate + UDPMurNAc(oyl-L-Ala-D-gamma-Glu-L-Lys-D-Ala-D-Ala) (R04573, EC 6.3.2.10). Catalysed by UDP-N-acetylmuramoyl-tripeptide--D-alanyl-D-alanine ligase: murF.
- UDPMurNAc(oyl-L-Ala-D-gamma-Glu-L-Lys-D-Ala-D-Ala) <=> MurAc(oyl-L-Ala-D-gamma-Glu-L-Lys-D-Ala-D-Ala)-diphospho-undecaprenol. UDPMurNAc(oyl-L-Ala-D-gamma-Glu-L-Lys-D-Ala-D-Ala) + di-trans,poly-cis-Undecaprenyl phosphate <=> UMP + MurAc(oyl-L-Ala-D-gamma-Glu-L-Lys-D-Ala-D-Ala)-diphospho-undecaprenol (R05629, EC 2.7.8.13). Catalysed by phospho-N-acetylmuramoyl-pentapeptide-transferase: mraY.
- MurAc(oyl-L-Ala-D-gamma-Glu-L-Lys-D-Ala-D-Ala)-diphospho-undecaprenol <=> Undecaprenyl-diphospho-N-acetylmuramoyl-(N-acetylglucosamine)-L-alanyl-gamma-D-glutamyl-L-lysyl-D-alanyl-D-alanine. MurAc(oyl-L-Ala-D-gamma-Glu-L-Lys-D-Ala-D-Ala)-diphospho-undecaprenol + UDP-N-acetyl-alpha-D-glucosamine <=> Undecaprenyl-diphospho-N-acetylmuramoyl-(N-acetylglucosamine)-L-alanyl-gamma-D-glutamyl-L-lysyl-D-alanyl-D-alanine + UDP (R05662, EC 2.4.1.227). Catalysed by UDP-N-acetylglucosamine--N-acetylmuramyl-(pentapeptide) pyrophosphoryl-undecaprenol N-acetylglucosamine transferase: murG.
- XTP <=> Xanthosine 5'-phosphate. XTP + H2O <=> Xanthosine 5'-phosphate + Diphosphate (R02720, EC 3.6.1.66). Catalysed by XTP/dITP diphosphohydrolase: PanNE5_32100.
- Pantetheine <=> Pantetheine 4'-phosphate. ATP + Pantetheine <=> ADP + Pantetheine 4'-phosphate (R02971, EC 2.7.1.33). Catalysed by type III pantothenate kinase: coaX.
- UDP-N-acetylmuramoyl-L-alanine <=> UDP-N-acetylmuramate. ATP + UDP-N-acetylmuramate + L-Alanine <=> ADP + Orthophosphate + UDP-N-acetylmuramoyl-L-alanine (R03193, EC 6.3.2.8). Catalysed by UDP-N-acetylmuramate--alanine ligase: murC (PanNE5_19790).
- 4-Trimethylammoniobutanal <=> 4-Trimethylammoniobutanoate. 4-Trimethylammoniobutanal + NAD+ + H2O <=> 4-Trimethylammoniobutanoate + NADH + H+ (R03283, EC 1.2.1.3). Catalysed by aldehyde dehydrogenase (NAD+): PanNE5_00890, PanNE5_01810, PanNE5_27970, PanNE5_37000, aldA.
- 2-Carboxy-2,5-dihydro-5-oxofuran-2-acetate <=> 3-Carboxy-cis,cis-muconate (R03307, EC 5.5.1.2). Catalysed by 3-carboxy-cis,cis-muconate cycloisomerase: PanNE5_04590.
- 3-Carboxy-cis,cis-muconate <=> 3,4-Dihydroxybenzoate. 3,4-Dihydroxybenzoate + Oxygen <=> 3-Carboxy-cis,cis-muconate (R01631, EC 1.13.11.3). Catalysed by protocatechuate 3,4-dioxygenase, alpha subunit: pcaG (PanNE5_04600); protocatechuate 3,4-dioxygenase, beta subunit: pcaH_1 (PanNE5_04610).
- 3-(2,3-Dihydroxyphenyl)propanoate <=> 2-Hydroxy-6-oxonona-2,4-diene-1,9-dioate. 3-(2,3-Dihydroxyphenyl)propanoate + Oxygen <=> 2-Hydroxy-6-oxonona-2,4-diene-1,9-dioate (R04376, EC 1.13.11.16). Catalysed by 2,3-dihydroxyphenylpropionate 1,2-dioxygenase: mhpB_1, mhpB_2.
- 2-Carboxy-2,5-dihydro-5-oxofuran-2-acetate <=> 2-Oxo-2,3-dihydrofuran-5-acetate. 2-Carboxy-2,5-dihydro-5-oxofuran-2-acetate <=> 2-Oxo-2,3-dihydrofuran-5-acetate + CO2 (R03470, EC 4.1.1.44). Catalysed by 4-carboxymuconolactone decarboxylase: PanNE5_04580.
- 3'-AMP <=> Adenosine. 3'-AMP + H2O <=> Adenosine + Orthophosphate (R01562, EC 3.1.3.6). Catalysed by 5'/3'-nucleotidase: surE.
- 3'-UMP <=> Uridine. 3'-UMP + H2O <=> Uridine + Orthophosphate (R01877, EC 3.1.3.6). Catalysed by 5'/3'-nucleotidase: surE.
- Cyanate <=> Carbamate. Cyanate + H+ + HCO3- <=> CO2 + Carbamate (R03546, EC 4.2.1.104). Catalysed by cyanate lyase: cynS (PanNE5_44590).
- Carbamate <=> Carbamoyl phosphate. ATP + Carbamate <=> ADP + Carbamoyl phosphate (R01395, EC 6.3.5.5). Catalysed by carbamoyl-phosphate synthase large subunit: carB; carbamoyl-phosphate synthase small subunit: carA.
- Hydrogen selenide <=> Selenophosphoric acid. ATP + Hydrogen selenide + H2O <=> AMP + Selenophosphoric acid + Orthophosphate (R03595, EC 2.7.9.3). Catalysed by selenide, water dikinase: selD (PanNE5_27800).
- Selenophosphoric acid <=> L-Selenocysteinyl-tRNA(Sec). L-Seryl-tRNA(Sec) + Selenophosphoric acid <=> L-Selenocysteinyl-tRNA(Sec) + Orthophosphate (R08219, EC 2.9.1.1). Catalysed by L-seryl-tRNA(Ser) seleniumtransferase: selA (PanNE5_44610).
- Glutaminyl-tRNA <=> L-Glutamine. ATP + L-Glutamine + tRNA(Gln) <=> AMP + Diphosphate + Glutaminyl-tRNA (R03652, EC 6.1.1.18). Catalysed by glutaminyl-tRNA synthetase: glnS (PanNE5_43210).
- Phylloquinone <=> Phylloquinol. Phylloquinone + NADH + H+ <=> Phylloquinol + NAD+ (R03816, EC 1.6.5.2). Catalysed by NAD(P)H dehydrogenase (quinone): PanNE5_21590; NAD(P)H dehydrogenase (quinone): PanNE5_24850, PanNE5_27360, PanNE5_32680.
- Glutaminyl-tRNA <=> L-Glutamyl-tRNA(Gln). Glutaminyl-tRNA + L-Glutamate + Orthophosphate + ADP <=> L-Glutamyl-tRNA(Gln) + L-Glutamine + ATP + H2O (R03905, EC 6.3.5.7). Catalysed by aspartyl-tRNA(Asn)/glutamyl-tRNA(Gln) amidotransferase subunit A: PanNE5_28430, PanNE5_31370; aspartyl-tRNA(Asn)/glutamyl-tRNA(Gln) amidotransferase subunit B: gatB (PanNE5_11890); aspartyl-tRNA(Asn)/glutamyl-tRNA(Gln) amidotransferase subunit C: gatC (PanNE5_11920).
- 3'-CMP <=> Cytidine. 3'-CMP + H2O <=> Cytidine + Orthophosphate (R02370, EC 3.1.3.6). Catalysed by 5'/3'-nucleotidase: surE.
- Chloranil <=> Tetrachlorohydroquinone. Tetrachlorohydroquinone + NAD+ <=> Chloranil + NADH + H+ (R11585, EC 1.1.1.404). Catalysed by tetrachlorobenzoquinone reductase: PanNE5_03720.
- 3-Hydroxyisovaleryl-CoA <=> 3-Methylcrotonyl-CoA. 3-Hydroxyisovaleryl-CoA <=> 3-Methylcrotonyl-CoA + H2O (R04137, EC 4.2.1.17). Catalysed by enoyl-CoA hydratase: paaF.
- 2-Aminoethylphosphonate <=> Phosphonoacetaldehyde. 2-Aminoethylphosphonate + Pyruvate <=> Phosphonoacetaldehyde + L-Alanine (R04152, EC 2.6.1.37). Catalysed by 2-aminoethylphosphonate-pyruvate transaminase: phnW_1 (PanNE5_00520), phnW_2 (PanNE5_08240).
- (2S,3S)-3-Hydroxy-2-methylbutanoyl-CoA <=> 2-Methylbut-2-enoyl-CoA. (2S,3S)-3-Hydroxy-2-methylbutanoyl-CoA <=> 2-Methylbut-2-enoyl-CoA + H2O (R04204, EC 4.2.1.17). Catalysed by enoyl-CoA hydratase: paaF.
- 2-Methylbut-2-enoyl-CoA <=> (S)-2-Methylbutanoyl-CoA. (S)-2-Methylbutanoyl-CoA + Acceptor <=> 2-Methylbut-2-enoyl-CoA + Reduced acceptor (R03172, EC 1.3.8.7). Catalysed by acyl-CoA dehydrogenase: PanNE5_42070.
- (1E)-4-Oxobut-1-ene-1,2,4-tricarboxylate <=> (1E,3E)-4-Hydroxybuta-1,3-diene-1,2,4-tricarboxylate (R07839, EC 5.3.2.8). Catalysed by 4-oxalomesaconate tautomerase: fldA (PanNE5_11390).
- 4-Carboxy-4-hydroxy-2-oxoadipate <=> (1E)-4-Oxobut-1-ene-1,2,4-tricarboxylate. 4-Carboxy-4-hydroxy-2-oxoadipate <=> (1E)-4-Oxobut-1-ene-1,2,4-tricarboxylate + H2O (R04478, EC 4.2.1.83). Catalysed by 4-oxalomesaconate hydratase: PanNE5_11410.
- 3-(3-Hydroxyphenyl)propanoic acid <=> 3-(2,3-Dihydroxyphenyl)propanoate. 3-(3-Hydroxyphenyl)propanoic acid + Oxygen + NADH + H+ <=> 3-(2,3-Dihydroxyphenyl)propanoate + H2O + NAD+ (R06786, EC 1.14.13.127). Catalysed by 3-(3-hydroxy-phenyl)propionate hydroxylase: mhpA_1, PanNE5_07220, PanNE5_07960, PanNE5_10350, mhpA_2, mhpA_3, mhpA_4.
- Phenylpropanoate <=> cis-3-(Carboxy-ethyl)-3,5-cyclo-hexadiene-1,2-diol. Phenylpropanoate + Oxygen + NADH + H+ <=> cis-3-(Carboxy-ethyl)-3,5-cyclo-hexadiene-1,2-diol + NAD+ (R06782, EC 1.14.12.19). Catalysed by 3-phenylpropionate/trans-cinnamate dioxygenase ferredoxin reductase component: PanNE5_35450; 3-phenylpropionate/trans-cinnamate dioxygenase ferredoxin component: PanNE5_13770.
- 5-Hydroxyindoleacetaldehyde <=> 5-Hydroxyindoleacetate. 5-Hydroxyindoleacetaldehyde + NAD+ + H2O <=> 5-Hydroxyindoleacetate + H+ + NADH (R04903, EC 1.2.1.3). Catalysed by aldehyde dehydrogenase (NAD+): PanNE5_00890, PanNE5_01810, PanNE5_27970, PanNE5_37000, aldA.
- L-Selenocystathionine <=> Selenohomocysteine. L-Selenocystathionine + H2O <=> Selenohomocysteine + Ammonia + Pyruvate (R04941, EC 4.4.1.13). Catalysed by cysteine-S-conjugate beta-lyase: metC_1, PanNE5_13360, PanNE5_13440, metC_2.
- Selenohomocysteine <=> L-Selenomethionine. Selenohomocysteine + 5-Methyltetrahydropteroyltri-L-glutamate <=> L-Selenomethionine + Tetrahydropteroyltri-L-glutamate (R09365, EC 2.1.1.13, 2.1.1.14). Catalysed by 5-methyltetrahydrofolate--homocysteine methyltransferase: metH2, metH1; 5-methyltetrahydropteroyltriglutamate--homocysteine methyltransferase: metE_1, metE_2.
- L-Selenomethionine <=> Selenomethionyl-tRNA(Met). ATP + L-Selenomethionine + tRNA(Met) <=> AMP + Diphosphate + Selenomethionyl-tRNA(Met) (R04773, EC 6.1.1.10). Catalysed by methionyl-tRNA synthetase: metG (PanNE5_01970).
- Guanosine 3'-phosphate <=> Guanosine. Guanosine 3'-phosphate + H2O <=> Guanosine + Orthophosphate (R02148, EC 3.1.3.6). Catalysed by 5'/3'-nucleotidase: surE.
- trans-3-Chloroacrylic acid <=> trans-3-Chloroallyl aldehyde. trans-3-Chloroallyl aldehyde + H2O <=> trans-3-Chloroacrylic acid + 2 H+ (R05237, EC 1.2.1.3). Catalysed by aldehyde dehydrogenase (NAD+): PanNE5_00890, PanNE5_01810, PanNE5_27970, PanNE5_37000, aldA.
- trans-3-Chloroallyl aldehyde <=> trans-3-Chloro-2-propene-1-ol. trans-3-Chloro-2-propene-1-ol + NAD+ <=> trans-3-Chloroallyl aldehyde + NADH + H+ (R05233, EC 1.1.1.1). Catalysed by S-(hydroxymethyl)glutathione dehydrogenase / alcohol dehydrogenase: PanNE5_21790; alcohol dehydrogenase, propanol-preferring: PanNE5_36460.
- cis-3-Chloroacrylic acid <=> cis-3-Chloroallyl aldehyde. cis-3-Chloroallyl aldehyde + H2O <=> cis-3-Chloroacrylic acid + 2 H+ (R05238, EC 1.2.1.3). Catalysed by aldehyde dehydrogenase (NAD+): PanNE5_00890, PanNE5_01810, PanNE5_27970, PanNE5_37000, aldA.
- cis-3-Chloroallyl aldehyde <=> cis-3-Chloro-2-propene-1-ol. cis-3-Chloro-2-propene-1-ol + NAD+ <=> cis-3-Chloroallyl aldehyde + NADH + H+ (R05234, EC 1.1.1.1). Catalysed by S-(hydroxymethyl)glutathione dehydrogenase / alcohol dehydrogenase: PanNE5_21790; alcohol dehydrogenase, propanol-preferring: PanNE5_36460.
- Chloroacetic acid <=> Chloroacetaldehyde. Chloroacetaldehyde + NAD+ + H2O <=> Chloroacetic acid + NADH + H+ (R05286, EC 1.2.1.3). Catalysed by aldehyde dehydrogenase (NAD+): PanNE5_00890, PanNE5_01810, PanNE5_27970, PanNE5_37000, aldA.
- Chloroacetic acid <=> Glycolate. Chloroacetic acid + H2O <=> Glycolate + Hydrochloric acid (R05287, EC 3.8.1.2). Catalysed by 2-haloacid dehalogenase: PanNE5_00900, dheII (PanNE5_39420).
- Adipyl-CoA <=> 5-Carboxy-2-pentenoyl-CoA. Adipyl-CoA + FAD <=> 5-Carboxy-2-pentenoyl-CoA + FADH2 (R06943, EC 1.3.99.-). Catalysed by acyl-CoA dehydrogenase: PanNE5_25740.
- Fluorene <=> Fluoren-9-ol. Fluorene + Oxygen + NADH + H+ <=> Fluoren-9-ol + NAD+ + H2O (R05422, EC 1.14.12.12, 1.14.12.-). Catalysed by naphthalene 1,2-dioxygenase ferredoxin component: ndoA; naphthalene 1,2-dioxygenase ferredoxin reductase component: PanNE5_24090.
- cis-2-Chloro-4-carboxymethylenebut-2-en-1,4-olide <=> 2-Chloromaleylacetate. cis-2-Chloro-4-carboxymethylenebut-2-en-1,4-olide + H2O <=> 2-Chloromaleylacetate (R05511, EC 3.1.1.45). Catalysed by carboxymethylenebutenolidase: PanNE5_30220.
- Biuret <=> Urea-1-carboxylate. Biuret + H2O <=> Urea-1-carboxylate + Ammonia (R05563, EC 3.5.1.84). Catalysed by biuret amidohydrolase: PanNE5_26150.
- D-Galactarate <=> 5-Dehydro-4-deoxy-D-glucarate. D-Galactarate <=> 5-Dehydro-4-deoxy-D-glucarate + H2O (R05608, EC 4.2.1.42). Catalysed by galactarate dehydratase: garD (PanNE5_22880).
- L-Allothreonine <=> Glycine. L-Allothreonine <=> Glycine + Acetaldehyde (R06171, EC 4.1.2.48). Catalysed by threonine aldolase: ltaE.
- (R,R)-Tartaric acid <=> 2-Hydroxy-3-oxosuccinate. (R,R)-Tartaric acid + NAD+ <=> 2-Hydroxy-3-oxosuccinate + NADH + H+ (R06180, EC 1.1.1.93). Catalysed by tartrate dehydrogenase/decarboxylase / D-malate dehydrogenase: ttuC.
- 4'-Hydroxyacetophenone <=> 4-Hydroxyphenyl acetate. 4'-Hydroxyacetophenone + NADPH + H+ + Oxygen <=> 4-Hydroxyphenyl acetate + NADP+ + H2O (R06892, EC 1.14.13.84). Catalysed by 4-hydroxyacetophenone monooxygenase: PanNE5_18610.
- Anthracene <=> Anthracene-cis-1,2-dihydrodiol. Anthracene + Oxygen + NADH + H+ <=> Anthracene-cis-1,2-dihydrodiol + NAD+ (R07704, EC 1.14.12.12). Catalysed by naphthalene 1,2-dioxygenase ferredoxin component: ndoA; naphthalene 1,2-dioxygenase ferredoxin reductase component: PanNE5_24090.
- 2-Fluorobenzoate <=> 2-Fluorocyclohexadiene-cis,cis-1,2-diol-1-carboxylate. 2-Fluorobenzoate + NADH + H+ + Oxygen <=> 2-Fluorocyclohexadiene-cis,cis-1,2-diol-1-carboxylate + NAD+ (R08100, EC 1.14.12.10). Catalysed by benzoate/toluate 1,2-dioxygenase subunit alpha: PanNE5_25510; benzoate/toluate 1,2-dioxygenase subunit beta: PanNE5_25520; benzoate/toluate 1,2-dioxygenase reductase component: xylZ.
- 3-Fluorobenzoate <=> 5-Fluorocyclohexadiene-cis,cis-1,2-diol-1-carboxylate. 3-Fluorobenzoate + NADH + H+ + Oxygen <=> 5-Fluorocyclohexadiene-cis,cis-1,2-diol-1-carboxylate + NAD+ (R08109, EC 1.14.12.10). Catalysed by benzoate/toluate 1,2-dioxygenase subunit alpha: PanNE5_25510; benzoate/toluate 1,2-dioxygenase subunit beta: PanNE5_25520; benzoate/toluate 1,2-dioxygenase reductase component: xylZ.
- 5-Fluorocyclohexadiene-cis,cis-1,2-diol-1-carboxylate <=> 4-Fluorocatechol. 5-Fluorocyclohexadiene-cis,cis-1,2-diol-1-carboxylate + NAD+ <=> 4-Fluorocatechol + NADH + CO2 + H+ (R08112, EC 1.3.1.25). Catalysed by dihydroxycyclohexadiene carboxylate dehydrogenase: benD.
- 4-Fluorocatechol <=> 3-Fluoro-cis,cis-muconate. 4-Fluorocatechol + Oxygen <=> 3-Fluoro-cis,cis-muconate (R08115, EC 1.13.11.1). Catalysed by catechol 1,2-dioxygenase: catA.
- 3-Fluoro-cis,cis-muconate <=> 4-Fluoromuconolactone (R08116, EC 5.5.1.1). Catalysed by muconate cycloisomerase: catB.
- 4-Fluoromuconolactone <=> 2-Maleylacetate. 4-Fluoromuconolactone + H2O <=> 2-Maleylacetate + Hydrofluoric acid (R08121, EC 3.1.1.45). Catalysed by carboxymethylenebutenolidase: PanNE5_30220.
- 4-Fluorobenzoate <=> 4-Fluorocyclohexadiene-cis,cis-1,2-diol-1-carboxylate. 4-Fluorobenzoate + NADH + H+ + Oxygen <=> 4-Fluorocyclohexadiene-cis,cis-1,2-diol-1-carboxylate + NAD+ (R08110, EC 1.14.12.10). Catalysed by benzoate/toluate 1,2-dioxygenase subunit alpha: PanNE5_25510; benzoate/toluate 1,2-dioxygenase subunit beta: PanNE5_25520; benzoate/toluate 1,2-dioxygenase reductase component: xylZ.
- 4-Fluorocyclohexadiene-cis,cis-1,2-diol-1-carboxylate <=> 4-Fluorocatechol. 4-Fluorocyclohexadiene-cis,cis-1,2-diol-1-carboxylate + NAD+ <=> 4-Fluorocatechol + NADH + CO2 + H+ (R08113, EC 1.3.1.25). Catalysed by dihydroxycyclohexadiene carboxylate dehydrogenase: benD.
- Linamarin <=> Acetone cyanohydrin. Linamarin + H2O <=> Acetone cyanohydrin + beta-D-Glucose (R10040, EC 3.2.1.21). Catalysed by beta-glucosidase: bglX.
- Biotin sulfoxide <=> Biotin. Biotin sulfoxide + NADPH + H+ <=> Biotin + NADP+ + H2O (R10127, EC 1.-.-.-). Catalysed by biotin/methionine sulfoxide reductase: PanNE5_43730.
- Furfural <=> 2-Furoate. Furfural + H2O + Oxygen <=> 2-Furoate + Hydrogen peroxide (R10212). Catalysed by 5-(hydroxymethyl)furfural/furfural oxidase: PanNE5_37670.
- 2-Furoate <=> 2-Furoyl-CoA. ATP + 2-Furoate + CoA <=> AMP + Diphosphate + 2-Furoyl-CoA (R02986, EC 6.2.1.31). Catalysed by 2-furoate---CoA ligase: PanNE5_37590.
- 2-Furoyl-CoA <=> S-(5-Hydroxy-2-furoyl)-CoA. 2-Furoyl-CoA + Acceptor + H2O <=> S-(5-Hydroxy-2-furoyl)-CoA + Reduced acceptor (R02987, EC 1.3.99.8). Catalysed by 2-furoyl-CoA dehydrogenase large subunit: cutL (PanNE5_37620); 2-furoyl-CoA dehydrogenase FAD binding subunit: cutM (PanNE5_37610); 2-furoyl-CoA dehydrogenase 2Fe-2S iron sulfur subunit: PanNE5_37600.
- 2-Oxoglutaryl-CoA <=> 2-Oxoglutarate. 2-Oxoglutaryl-CoA + H2O <=> 2-Oxoglutarate + CoA (R10210). Catalysed by 2-oxoglutaroyl-CoA hydrolase: PanNE5_37560.
- Propan-2-ol <=> Acetone. Propan-2-ol + NAD+ <=> Acetone + NADH + H+ (R10703, EC 1.1.1.-). Catalysed by alcohol dehydrogenase: PanNE5_36490.
- (S)-2-Aminobutanoate <=> 2-Oxobutanoate. (S)-2-Aminobutanoate + 2-Oxoglutarate <=> 2-Oxobutanoate + L-Glutamate (R10991, EC 2.6.1.42). Catalysed by branched-chain amino acid aminotransferase: ilvE.
- (S)-2-Aminobutanoate <=> gamma-L-Glutamyl-L-2-aminobutyrate. ATP + L-Glutamate + (S)-2-Aminobutanoate <=> ADP + Orthophosphate + gamma-L-Glutamyl-L-2-aminobutyrate (R10993, EC 6.3.2.2). Catalysed by glutamate---cysteine ligase: gshA_1, gshA_2.
- gamma-L-Glutamyl-L-2-aminobutyrate <=> Ophthalmate. ATP + gamma-L-Glutamyl-L-2-aminobutyrate + Glycine <=> ADP + Orthophosphate + Ophthalmate (R10994, EC 6.3.2.3). Catalysed by glutathione synthase: gshB.
- Oxamate <=> Oxalate. Oxamate + H2O <=> Oxalate + Ammonia (R11617, EC 3.5.1.126). Catalysed by oxamate amidohydrolase: PanNE5_35840.
- Acyl-[acyl-carrier protein] <=> Acyl phosphate. Acyl-[acyl-carrier protein] + Orthophosphate <=> Acyl phosphate + Acyl-carrier protein (R12240, EC 2.3.1.274). Catalysed by phosphate acyltransferase: plsX (PanNE5_22420).
- Daidzin <=> Daidzein. Daidzin + H2O <=> Daidzein + beta-D-Glucose (R13051, EC 3.2.1.21). Catalysed by beta-glucosidase: bglX.
- Triuret <=> 1-Carboxybiuret. Triuret + H2O <=> 1-Carboxybiuret + Ammonia (R13636, EC 3.5.2.-). Catalysed by triuret hydrolase: PanNE5_26170.
- Acyl-[acyl-carrier protein] + Malonyl-[acyl-carrier protein] <=> 3-Oxoacyl-[acyl-carrier protein] + CO2 + Acyl-carrier protein (R02768, EC 2.3.1.179, 2.3.1.41). Catalysed by 3-oxoacyl-[acyl-carrier-protein] synthase I: fabB, PanNE5_34710; 3-oxoacyl-[acyl-carrier-protein] synthase II: fabF, PanNE5_34680.

Other genes on the map:
- petA (PanNE5_18420): (GenBank) ubiquinol-cytochrome c reductase iron-sulfur subunit [K00411; EC 7.1.1.8]
- petB (PanNE5_18430): (GenBank) cytochrome b [K00412]
- petC (PanNE5_18440): (GenBank) cytochrome c1 [K00413]
- PanNE5_08740: hypothetical protein [K00424; EC 7.1.1.7]
- PanNE5_24260: aminotransferase [K00507; EC 1.14.19.1]
- PanNE5_13230: plasma-membrane proton-efflux P-type ATPase [K01535; EC 7.1.2.1]
- atpB_1 (PanNE5_10190): (GenBank) ATP synthase subunit a [K02108]
- atpB_2 (PanNE5_14950): (GenBank) ATP synthase subunit a [K02108]
- atpF_1 (PanNE5_10210): (GenBank) ATP synthase subunit b [K02109]
- atpF_2 (PanNE5_14970): (GenBank) ATP synthase subunit b [K02109]
- atpE-2 (PanNE5_10200): (GenBank) ATP synthase subunit c [K02110]
- atpE-1 (PanNE5_14960): (GenBank) ATP synthase subunit c [K02110]
- PanNE5_10220: hypothetical protein [K02111; EC 7.1.2.2, 7.2.2.1]
- atpA1 (PanNE5_14990): (GenBank) ATP synthase subunit alpha 1 [K02111; EC 7.1.2.2, 7.2.2.1]
- atpD2 (PanNE5_10150): (GenBank) ATP synthase subunit beta 2 [K02112; EC 7.1.2.2, 7.2.2.1]
- atpD1 (PanNE5_15010): (GenBank) ATP synthase subunit beta 1 [K02112; EC 7.1.2.2, 7.2.2.1]
- atpH (PanNE5_14980): (GenBank) ATP synthase subunit delta [K02113]
- atpC-2 (PanNE5_10160): (GenBank) ATP synthase epsilon chain [K02114]
- atpC_1 (PanNE5_15020): (GenBank) ATP synthase epsilon chain [K02114]
- atpC_2 (PanNE5_38310): (GenBank) ATP synthase epsilon chain [K02114]
- atpG_1 (PanNE5_10230): (GenBank) hypothetical protein [K02115]
- atpG_2 (PanNE5_15000): (GenBank) ATP synthase gamma chain [K02115]
- PanNE5_08830: cytochrome c oxidase assembly protein [K02258]
- ctaD (PanNE5_08850): (GenBank) cytochrome c oxidase subunit 1 [K02274; EC 7.1.1.9]
- coxN (PanNE5_16640): (GenBank) cytochrome c oxidase subunit 1 [K02274; EC 7.1.1.9]
- PanNE5_08860: hypothetical protein [K02275; EC 7.1.1.9]
- PanNE5_16630: hypothetical protein [K02275; EC 7.1.1.9]
- coxC (PanNE5_08810): (GenBank) cytochrome c oxidase subunit III [K02276; EC 7.1.1.9]
- PanNE5_16650: cytochrome-c oxidase [K02276; EC 7.1.1.9]
- coxP (PanNE5_16660): (GenBank) bb3-type cytochrome oxidase subunit IV [K02276; EC 7.1.1.9]
- PanNE5_16670: cytochrome c oxidase subunit IV [K02277; EC 7.1.1.9]
- PanNE5_04860: cytochrome o ubiquinol oxidase subunit III [K02299]
- cyoC (PanNE5_27700): (GenBank) cytochrome bo(3) ubiquinol oxidase subunit 3 [K02299]
- PanNE5_04870: cytochrome o ubiquinol oxidase subunit IV [K02300]
- PanNE5_27710: cytochrome o ubiquinol oxidase subunit IV [K02300]
- waaC (PanNE5_21370): (GenBank) heptosyltransferase I [K02841; EC 2.4.99.23]
- waaF (PanNE5_26470): (GenBank) ADP-heptose--LPS heptosyltransferase II [K02843; EC 2.4.99.24]
- ftsI_1 (PanNE5_19720): (GenBank) peptidoglycan synthetase FtsI [K03587; EC 3.4.16.4]
- ftsI_2 (PanNE5_27720): (GenBank) peptidoglycan synthetase FtsI [K03587; EC 3.4.16.4]
- mtgA (PanNE5_20300): (GenBank) monofunctional biosynthetic peptidoglycan transglycosylase [K03814; EC 2.4.99.28]
- PanNE5_11510: (2Fe-2S)-binding protein [K03862; EC 1.14.13.82]
- vanB (PanNE5_11520): (GenBank) vanillate O-demethylase oxidoreductase [K03863]
- PanNE5_12960: NADH dehydrogenase [K03885; EC 1.6.5.9]
- ndh (PanNE5_30210): (GenBank) NADH dehydrogenase [K03885; EC 1.6.5.9]
- PanNE5_07380: penicillin-binding protein [K05366; EC 2.4.99.28, 3.4.16.4]
- PanNE5_17920: penicillin-binding protein 1A [K05366; EC 2.4.99.28, 3.4.16.4]
- PanNE5_33330: penicillin-binding protein [K05366; EC 2.4.99.28, 3.4.16.4]
- PanNE5_14570: penicillin-binding protein [K05367; EC 2.4.99.28]
- mrdA (PanNE5_11960): (GenBank) penicillin-binding protein [K05515; EC 3.4.16.4]
- PanNE5_09360: peptidase [K07258; EC 3.4.16.4]
- dacB (PanNE5_26630): (GenBank) peptidase [K07259; EC 3.4.16.4, 3.4.21.-]
- PanNE5_02730: cytochrome c [K08738]
- PanNE5_16360: cytochrome c551 [K08738]
- PanNE5_23140: hypothetical protein [K08738]
- PanNE5_00250: hypothetical protein [K29029; EC 5.3.2.2]

The pathway described above: Metabolic pathways - Pandoraea sp. NE5
KEGG pathway pann01100

Modules complete in this genome:
- Valine/isoleucine biosynthesis, pyruvate => valine / 2-oxobutanoate => isoleucine (M00019)
- Serine biosynthesis, glycerate-3P => serine (M00020)
- Shikimate pathway, phosphoenolpyruvate + erythrose-4P => chorismate (M00022)
- Tryptophan biosynthesis, chorismate => tryptophan (M00023)
- Phenylalanine biosynthesis, chorismate => phenylpyruvate => phenylalanine (M00024)
- Tyrosine biosynthesis, chorismate => HPP => tyrosine (M00025)
- Tetrahydrofolate biosynthesis, GTP => THF (M00126)
- Histidine biosynthesis, PRPP => histidine (M00026)
- Ornithine biosynthesis, glutamate => ornithine (M00028)
- De novo purine biosynthesis, PRPP + glutamine => IMP (M00048)
- Adenine ribonucleotide biosynthesis, IMP => ADP,ATP (M00049)
- Guanine ribonucleotide biosynthesis, IMP => GDP,GTP (M00050)
- Pyrimidine ribonucleotide biosynthesis, UMP => UDP/UTP,CDP/CTP (M00052)
- Deoxyribonucleotide biosynthesis, ADP/GDP/CDP/UDP => dATP/dGTP/dCTP/dUTP (M00053)
- beta-Oxidation, acyl-CoA synthesis (M00086)
- CMP-KDO biosynthesis, ribulose-5P => CMP-KDO (M00063)
- ADP-LDmanHep biosynthesis, sedoheptulose-7P => ADP-LDmanHep (M00064)
- Cytochrome bd ubiquinol oxidase (M00153)
- Tyrosine degradation, tyrosine => homogentisate (M00044)
- Histidine degradation, histidine => N-formiminoglutamate => glutamate (M00045)
- NADH:quinone oxidoreductase, prokaryotes (M00144)
- Succinate dehydrogenase, prokaryotes (M00149)
- Citrate cycle, first carbon oxidation, oxaloacetate => 2-oxoglutarate (M00010)
- Citrate cycle, second carbon oxidation, 2-oxoglutarate => oxaloacetate (M00011)
- Glyoxylate cycle (M00012)
- Glycolysis, core module involving three-carbon compounds (M00002)
- Gluconeogenesis, oxaloacetate => fructose-6P (M00003)
- PRPP biosynthesis, ribose-5P => PRPP (M00005)
- NAD biosynthesis, aspartate => quinolinate => NAD (M00115)
- Ubiquinone biosynthesis, prokaryotes, chorismate (+ polyprenyl-PP) => ubiquinol (M00117)
- Glutathione biosynthesis, glutamate => glutathione (M00118)
- Pantothenate biosynthesis, valine/L-aspartate => pantothenate (M00119)
- Pentose phosphate pathway, non-oxidative phase, fructose-6P => ribose-5P (M00007)
- Entner-Doudoroff pathway, glucose-6P => glyceraldehyde-3P + pyruvate (M00008)
- Citrate cycle (TCA cycle, Krebs cycle) (M00009)
- Proline biosynthesis, glutamate => proline (M00015)
- Lysine biosynthesis, succinyl-DAP pathway, aspartate => lysine (M00016)
- Threonine biosynthesis, aspartate => homoserine => threonine (M00018)
- Coenzyme A biosynthesis, pantothenate => CoA (M00120)
- Heme biosynthesis, plants and bacteria, glutamate => heme (M00121)
- Cobalamin biosynthesis, cobyrinate a,c-diamide => cobalamin (M00122)
- Biotin biosynthesis, pimeloyl-ACP/CoA => biotin (M00123)
- Assimilatory sulfate reduction, sulfate => H2S (M00176)
- Trans-cinnamate degradation, trans-cinnamate => acetyl-CoA (M00545)
- Cytochrome bc1 complex respiratory unit (M00151)
- Cytochrome c oxidase, prokaryotes (M00155)
- UDP-Glc biosynthesis, Glc => UDP-Glc (M00549)
- Glycine cleavage system (M00621)
- Cytochrome o ubiquinol oxidase (M00417)
- Assimilatory nitrate reduction, nitrate => ammonia (M00531)
- Benzoate degradation, benzoate => catechol / methylbenzoate => methylcatechol (M00551)
- Sulfur oxidation, SOX system, thiosulfate => sulfate (M00595)
- Catechol ortho-cleavage, catechol => 3-oxoadipate (M00568)
- Isoleucine biosynthesis, threonine => 2-oxobutanoate => isoleucine (M00570)
- F-type ATPase, prokaryotes and chloroplasts (M00157)
- Leucine biosynthesis, 2-oxoisovalerate => 2-oxoisocaproate (M00432)
- Fatty acid biosynthesis, elongation (M00083)
- CAM (Crassulacean acid metabolism), dark (M00168)
- Pyruvate oxidation, pyruvate => acetyl-CoA (M00307)
- Phthalate degradation, phthalate => protocatechuate (M00623)
- beta-Oxidation (M00087)
- Phosphatidylethanolamine (PE) biosynthesis, PA => PS => PE (M00093)
- Salicylate degradation, salicylate => gentisate (M00638)
- Arginine biosynthesis, ornithine => arginine (M00844)
- dTDP-L-Rha biosynthesis, Glc-1P => dTDP-L-Rha (M00793)
- Arginine succinyltransferase pathway, arginine => glutamate (M00879)
- Lipoic acid biosynthesis, plants and bacteria, octanoyl-ACP => dihydrolipoyl-E2/H (M00881)
- Molybdenum cofactor biosynthesis, GTP => molybdenum cofactor (M00880)
- Pyrimidine deoxyribonucleotide biosynthesis, UDP => dTTP (M00938)
- Proline degradation, proline => glutamate (M00970)
- Guanine ribonucleotide degradation, GMP => Urate (M00959)
- UDP-GlcNAc biosynthesis, prokaryotes, Fru-6P => UDP-GlcNAc (M00909)
- Adenine ribonucleotide degradation, AMP => Urate (M00958)
- UDP-MurNAc biosynthesis, Fru-6P => UDP-MurNAc (M00995)
- PreQ1 biosynthesis, GTP => 7-Aminomethyl-7-deazaguanine (M00988)
- UDP-MurNAc biosynthesis, anhMurNAc => UDP-MurNAc (M00996)
- Sulfide oxidation, sulfide => sulfur (M00985)
- Methylcitrate cycle (M00982)
